# Cardiolipin Biosynthesis CL(i-14:0/15:0/i-19:0/22:0) (SMP0233231)

Organism: Homo sapiens
Category: Metabolite Pathway / Metabolic

## Summary
Cardiolipin (CL) is an important component of the inner mitochondrial membrane where it constitutes about 20% of the total lipid composition. It is essential for the optimal function of numerous enzymes that are involved in mitochondrial energy metabolism (Wikipedia). Cardiolipin biosynthesis occurs mainly in the mitochondria, but there also exists an alternative synthesis route for CDP-diacylglycerol that takes place in the endoplasmic reticulum. This second route may supplement this pathway. All membrane-localized enzymes are coloured dark green in the image. First, dihydroxyacetone phosphate (or glycerone phosphate) from glycolysis is used by the cytosolic enzyme glycerol-3-phosphate dehydrogenase [NAD(+)] to synthesize sn-glycerol 3-phosphate. Second, the mitochondrial outer membrane enzyme glycerol-3-phosphate acyltransferase esterifies an acyl-group to the sn-1 position of sn-glycerol 3-phosphate to form 1-acyl-sn-glycerol 3-phosphate (lysophosphatidic acid or LPA). Third, the enzyme 1-acyl-sn-glycerol-3-phosphate acyltransferase converts LPA into phosphatidic acid (PA or 1,2-diacyl-sn-glycerol 3-phosphate) by esterifying an acyl-group to the sn-2 position of the glycerol backbone. PA is then transferred to the inner mitochondrial membrane to continue cardiolipin synthesis. Fourth, magnesium-dependent phosphatidate cytidylyltransferase catalyzes the conversion of PA into CDP-diacylglycerol. Fifth, CDP-diacylglycerol--glycerol-3-phosphate 3-phosphatidyltransferase synthesizes phosphatidylglycerophosphate (PGP). Sixth, phosphatidylglycerophosphatase and protein-tyrosine phosphatase dephosphorylates PGP to form phosphatidylglycerol (PG). Last, cardiolipin synthase catalyzes the synthesis of cardiolipin by transferring a phosphatidyl group from a second CDP-diacylglycerol to PG. It requires a divalent metal cation cofactor.

## Proteins
Glycerol-3-phosphate dehydrogenase [NAD(+)], cytoplasmic (GPD1, P21695); 1-Acyl-sn-glycerol-3-phosphate acyltransferase epsilon (AGPAT5, Q9NUQ2); Phosphatidate cytidylyltransferase 2 (CDS2, O95674); CDP-diacylglycerol--glycerol-3-phosphate 3-phosphatidyltransferase, mitochondrial (PGS1, Q32NB8); Phosphatidylglycerophosphatase and protein-tyrosine phosphatase 1 (PTPMT1, Q8WUK0); Cardiolipin synthase (CRLS1, Q9UJA2); Glycerol-3-phosphate acyltransferase

## Genes in the diagram
GPAM

## Metabolites
Coenzyme A; Cytidine monophosphate; Cytidine triphosphate; Dihydroxyacetone phosphate; Glycerol 3-phosphate; Hydrogen Ion; Isotetradecanoyl-CoA; LysoPA(i-14:0/0:0); NAD; NADH; Pentadecanoyl-CoA; PG(16:0/16:0); Phosphate; Pyrophosphate; Water

## Reactions among these elements
1. Dihydroxyacetone phosphate + NADH => Glycerol 3-phosphate + NAD; catalyst: Glycerol-3-phosphate dehydrogenase [NAD(+)], cytoplasmic (GPD1)
2. Isotetradecanoyl-CoA + Glycerol 3-phosphate => Coenzyme A + LysoPA(i-14:0/0:0); catalyst: Glycerol-3-phosphate acyltransferase (GPAM)

## References
PMID 16678169, PMID 21173190, PMID 22409430, PMID 16460752, PMID 24549054, PMID 7772607, PMID 14702039, PMID 17974005